Pentose and glucuronate interconversions in Blautia wexlerae AGR2146
Subsystem of AGORA2 Blautia wexlerae AGR2146, a genome-scale metabolic model of Blautia wexlerae AGR2146, version 2.01. It holds 8 reactions and 6 genes.

- L-arabinitol + NADP+ ⇌ L-arabinose + H+ + NADPH in the cytosol. L-arabinitol:NADP oxidoreductase (EC 1.1.1.21), encoded by G599_RS0100410. MetaNetX MNXR757.
- L-arabinose ⇌ L-Ribulose in the cytosol. L-arabinose isomerase (EC 5.3.1.4), encoded by G599_RS0106785. MetaNetX MNXR5440.
- H+ + (R)-lactaldehyde + NADPH ⇌ (R)-propane-1,2-diol + NADP+ in the cytosol. Lacaldehyde reductase (R-propane-1,2-diol forming), NADPH (EC 1.1.1.21), encoded by G599_RS0102180. MetaNetX MNXR15079.
- D-Mannonate + NAD+ ⇌ D-Fructuronate + H+ + NADH in the cytosol. Mannonate oxidoreductase (EC 1.1.1.57), encoded by G599_RS0112585. MetaNetX MNXR3421.
- L-Ribulose 5-phosphate ⇌ D-xylulose 5-phosphate(2-) in the cytosol. L-ribulose-phosphate 4-epimerase (EC 5.1.3.4), encoded by G599_RS0110395. MetaNetX MNXR4588.
- ATP + L-xylulose ⇌ ADP + H+ + L-Xylulose 1-phosphate in the cytosol. Rhamnulokinase (EC 2.7.1.5), encoded by G599_RS0102120. MetaNetX MNXR73818.
- H2O + 2 NAD+ + UDPglucose ⇌ 3 H+ + 2 NADH + UDP-D-glucuronate in the cytosol. UDPglucoseNAD+ oxidoreductase (EC 1.1.1.22), no gene assigned. MetaNetX MNXR70030.
- aldehydo-D-xylose ⇌ D-xylulose in the cytosol. xylose isomerase (EC 5.3.1.5), no gene assigned. MetaNetX MNXR93714.

Genes: G599_RS0100410, G599_RS0106785, G599_RS0102180, G599_RS0112585, G599_RS0110395, G599_RS0102120